One subsystem of 1476973.0 (lanl/friendlyNets), a genome-scale metabolic model of Peptostreptococcaceae bacterium VA2: 6 reactions and 4 genes.
The model file names no subsystems; reactions are grouped by the subsystem or pathway that their identifiers have in BiGG, VMH, KEGG or MetaCyc, so a group may be only a fragment of its pathway.

1. UDP-N-acetylmuramoyl-L-alanyl-D-glutamyl-L-lysine:alanyl-D-alanine, EC 6.3.2.10
   Ala-Ala + UDP-N-acetylmuramoyl-L-alanyl-gamma-D-glutamyl-L-lysine + ATP -> ADP + Phosphate + H+ + UDPMurAc(oyl-L-Ala-D-gamma-Glu-L-Lys-D-Ala-D-Ala)  (cytosol)
   Genes: MCT4584949.1

2. UDPMurAc(oyl-L-Ala-D-gamma-Glu-L-Lys-D-Ala-D-Ala):undecaprenyl-phosphate phospho-N-acetylmuramoyl-pentapeptide-transferase, EC 2.7.8.13
   Undecaprenylphosphate + UDPMurAc(oyl-L-Ala-D-gamma-Glu-L-Lys-D-Ala-D-Ala) <-> MurAc(oyl-L-Ala-D-gamma-Glu-L-Lys-D-Ala-D-Ala)-diphospho- undecaprenol + UMP  (cytosol)
   Genes: MCT4584950.1

3. UDP-N-acetylmuramoyl-L-alanyl-gamma-D-glutamyl-meso-2,6-diaminopimeloyl-D-alanyl-D-alanine:undecaprenyl-phosphate phospho-N-acetylmuramoyl-pentapeptide-transferase, EC 2.7.8.13
   UDP-N-acetylmuramoyl-L-alanyl-D-glutamyl-6-carboxy-L-lysyl-D-alanyl- D-alanine + Undecaprenylphosphate <-> UMP + Undecaprenyl-diphospho-N-acetylmuramoyl-L-alanyl-D-glutamyl-meso-2-6-diaminopimeloyl-D-alanyl-D-alanine  (cytosol)
   Genes: MCT4584950.1

4. UDP-N-acetyl-D-glucosamine:undecaprenyl-diphospho-N-acetylmuramoyl-L-alanyl-gamma-D-glutamyl-meso-2,6-diaminopimeloyl-D-alanyl-D-alanine 4-beta-N-acetylglucosaminlytransferase, EC 2.4.1.227
   UDP-N-acetylglucosamine + Undecaprenyl-diphospho-N-acetylmuramoyl-L-alanyl-D-glutamyl-meso-2-6-diaminopimeloyl-D-alanyl-D-alanine <-> UDP + Undecaprenyl-diphospho-N-acetylmuramoyl--N-acetylglucosamine-L-ala-D-glu-meso-2-6-diaminopimeloyl-D-ala-D-ala  (cytosol)
   Genes: MCT4584953.1

5. UDP-N-acetyl-D-glucosamine:N-acetyl-alpha-D-muramyl(oyl-L-Ala-gamma-D-Glu-L-Lys-D-Ala-D-Ala)-diphosphoundecaprenol 4-beta-N-acetylglucosaminlytransferase, EC 2.4.1.227
   UDP-N-acetylglucosamine + MurAc(oyl-L-Ala-D-gamma-Glu-L-Lys-D-Ala-D-Ala)-diphospho- undecaprenol <-> Undecaprenyl-diphospho-N-acetylmuramoyl-(N-acetylglucosamine)-L-alanyl-gamma-D-glutamyl-L-lysyl-D-alanyl-D-alanine + UDP  (cytosol)
   Genes: MCT4584953.1

6. Undecaprenyl-diphosphate phosphohydrolase, EC 3.6.1.27
   H2O + Bactoprenyl diphosphate -> Phosphate + 2 H+ + Undecaprenylphosphate  (cytosol)
   Genes: MCT4585240.1

Genes: MCT4584953.1, MCT4584950.1, MCT4584949.1, MCT4585240.1

Subsystem: Peptidoglycan biosynthesis